Carotenoid biosynthesis in an organism or community that the file does not name
Subsystem of bin72.mdl (vicru93/Community-scale-metabolic-modelling-in-AD), a genome-scale metabolic model of an organism or community that the file does not name. It holds 3 reactions and 2 genes.
The model file names no subsystems; reactions are grouped by the subsystem or pathway that their identifiers have in BiGG, VMH, KEGG or MetaCyc, so a group may be only a fragment of its pathway.

1. Geranylgeranyl-diphosphate:geranylgeranyl-diphosphate geranylgeranyltransferase, EC 2.5.1.99, 2.5.1.32
   2 Geranylgeranyl diphosphate → PPi + H+ + Prephytoene diphosphate  (cytosol)
   Genes: bin72.fa_assembly.RAST.CDS.950_mRNA and bin72.fa_assembly.RAST.CDS.950
   Rhea 22299, 22297; KEGG R02065; MetaNetX MNXR138705

2. prephytoene diphosphate:geranylgeranyl-diphosphate geranylgeranyltransferase, EC 2.5.1.32
   Prephytoene diphosphate → PPi + H+ + 15-cis-Phytoene  (cytosol)
   Genes: bin72.fa_assembly.RAST.CDS.950_mRNA and bin72.fa_assembly.RAST.CDS.950
   Rhea 34480, 34482; KEGG R04218; MetaNetX MNXR139263

3. prephytoene diphosphate:geranylgeranyl-diphosphate geranylgeranyltransferase, EC 2.5.1.32
   Prephytoene diphosphate → PPi + H+ + Phytoene  (cytosol)
   Genes: bin72.fa_assembly.RAST.CDS.950_mRNA and bin72.fa_assembly.RAST.CDS.950
   Rhea 10919; KEGG R07270; MetaNetX MNXR139516